Nitrogen metabolism in an organism or community that the file does not name
Subsystem of ModelinRefCondition_mgdg181_c (bgoli/cbmpy-dev), a genome-scale metabolic model of an organism or community that the file does not name. It holds 5 reactions.
The model file names no subsystems; reactions are grouped by the subsystem or pathway that their identifiers have in BiGG, VMH, KEGG or MetaCyc, so a group may be only a fragment of its pathway.

- 2 H+ + 2 Reduced ferredoxin + Nitrate → H2O + 2 Oxidized ferredoxin + Nitric acid in the cytosol. ferredoxin-nitrate reductase (EC 1.7.7.2), no gene assigned.
- 8 H+ + 6 Reduced ferredoxin + Nitric acid → 2 H2O + Ammonium + 6 Oxidized ferredoxin in the cytosol. Ferredoxin-Nitrite Reductase (EC 1.7.7.1), no gene assigned.
- 3 H+ + Bicarbonate + Cyanate → 2 CO2 + Ammonium in the cytosol. Cyanate aminohydrolase (EC 4.2.1.104), no gene assigned.
- 2 H+ + 2-Oxoglutarate + L-Glutamine + 2 Reduced ferredoxin → 2 L-Glutamate + 2 Oxidized ferredoxin in the cytosol. L-glutamate_ferredoxin oxidoreductase (EC 1.4.7.1), no gene assigned.
- NADH + CO2 + Ammonium + 5,10-Methylenetetrahydrofolate → NAD+ + 5,6,7,8-Tetrahydrofolate + Glycine in the cytosol. glycine cleavage system, cytosol (EC 1.4.4.2, 1.8.1.4, 2.1.2.10), no gene assigned.